Taurine and hypotaurine metabolism - Chromobacterium phragmitis IIBBL 112-1
KEGG pathway chri00430
Organism: Chromobacterium phragmitis IIBBL 112-1 (Prokaryotes > Bacteria > Betaproteobacteria > Chromobacterium)
Derived from the reference map by orthology, which does not show that the pathway is active here.
Class: Metabolism > Metabolism of other amino acids

Phosphate acetyltransferase-acetate kinase pathway, acetyl-CoA => acetate (module M00579, complete in this genome):
1) Acetyl-CoA <=> Acetyl phosphate. Acetyl-CoA + Orthophosphate <=> CoA + Acetyl phosphate (R00230, EC 2.3.1.8). Catalysed by phosphate acetyltransferase: DK842_03790; phosphate acetyltransferase: DK842_15170.
2) Acetyl phosphate <=> Acetate. ATP + Acetate <=> ADP + Acetyl phosphate (R00315, EC 2.7.2.1). Catalysed by acetate kinase: DK842_15175, DK842_03795.

Further reactions:
* L-Cysteine => 3-Sulfino-L-alanine. L-Cysteine + Oxygen <=> 3-Sulfino-L-alanine (R00893, EC 1.13.11.20). Catalysed by cysteine dioxygenase: DK842_00800.
* L-Glutamate => 2-Oxoglutarate. L-Glutamate + NAD+ + H2O <=> 2-Oxoglutarate + Ammonia + NADH + H+ (R00243, EC 1.4.1.2). Catalysed by glutamate dehydrogenase: DK842_15265.
* Taurine => 5-L-Glutamyl-taurine. (5-L-Glutamyl)-peptide + Taurine <=> Peptide + 5-L-Glutamyl-taurine (R01687, EC 2.3.2.2). Catalysed by gamma-glutamyltranspeptidase / glutathione hydrolase: ggt (DK842_14650).
* Taurine => Aminoacetaldehyde + Sulfite. Taurine + 2-Oxoglutarate + Oxygen <=> Sulfite + Aminoacetaldehyde + Succinate + CO2 (R05320, EC 1.14.11.17). Catalysed by taurine dioxygenase: DK842_21080.
* L-Alanine <=> Pyruvate. L-Alanine + NAD+ + H2O <=> Pyruvate + Ammonia + NADH + H+ (R00396, EC 1.4.1.1). Catalysed by alanine dehydrogenase: ald (DK842_17210).

Modules complete in this genome:
* Phosphate acetyltransferase-acetate kinase pathway, acetyl-CoA => acetate (M00579)
